Glucosinolate biosynthesis in an organism or community that the file does not name
Subsystem of 1496.5981.PATRIC.KEGGprot.bhi (csbl/cdifficile_diet_interactions), a genome-scale metabolic model of an organism or community that the file does not name. It holds 6 reactions and 1 gene.
The model file names no subsystems; reactions are grouped by the subsystem or pathway that their identifiers have in BiGG, VMH, KEGG or MetaCyc, so a group may be only a fragment of its pathway.
Identifiers like cdf:CD630_09900 are KEGG genes, often of other species, which seem to stand in for this genome's matching genes.

reaction | equation | compartment | EC | gene rule | PMID
rxn13975_c: 2-(2'-methylthio)ethylmalate hydroxymutase | 2-(2'-Methylthio)ethylmalate <=> 3-(2'-Methylthio)ethylmalate | cytosol | 5.4.4.- | cdf:CD630_09900 | -
rxn14156_c: 2-(3'-methylthio)heptylmalate hydroxymutase | 2-(7'-Methylthio)heptylmalate <=> 3-(7'-Methylthio)heptylmalate | cytosol | 5.4.4.- | cdf:CD630_09900 | -
rxn14059_c: 2-(3'-methylthio)butylmalate hydroxymutase | 2-(4'-Methylthio)butylmalate <=> 3-(4'-Methylthio)butylmalate | cytosol | 5.4.4.- | cdf:CD630_09900 | -
rxn14278_c: 2-(3'-methylthio)pentylmalate hydroxymutase | 2-(5'-Methylthio)pentylmalate <=> 3-(5'-Methylthio)pentylmalate | cytosol | 5.4.4.- | cdf:CD630_09900 | -
rxn13995_c: 2-(3'-methylthio)hexylmalate hydroxymutase | 2-(6'-Methylthio)hexylmalate <=> 3-(6'-Methylthio)hexylmalate | cytosol | 5.4.4.- | cdf:CD630_09900 | -
rxn14248_c: 2-(3'-methylthio)propylmalate hydroxymutase | 2-(3'-Methylthio)propylmalate <=> 3-(3'-Methylthio)propylmalate | cytosol | 5.4.4.- | cdf:CD630_09900 | -